One subsystem of Path2Models BMID000000141205, a genome-scale metabolic model of Sulfolobus islandicus (strain L.S.2.15 / Lassen #1): 13 reactions and 9 genes.
The model assigns no subsystems; reactions are grouped by the KEGG pathway of their KEGG reaction, so a group may be only a fragment of its pathway. Arrows are two-way because the pipeline did not curate directions.

1. Phosphatidylethanolamine ethanolaminephosphohydrolase, EC 3.1.4.3
   H2O + sn-glycero-3-phosphoethanolamine zwitterion <=> phosphoethanolamine + 1,2-diacyl-sn-glycerol  (intracellular)
   Genes: LS215_RS05170

2. Phosphatidylcholine cholinephosphohydrolase, EC 3.1.4.3
   H(+) + choline phosphate + 1,2-diacyl-sn-glycerol <=> a 1,2-diacyl-sn-glycero-3-phosphocholine + H2O  (intracellular)
   Genes: LS215_RS05170 or MetaCyc_GHOW_1081_MONOMER

3. Phosphatidylcholine 1-acylhydrolase, EC 3.1.1.32
   H(+) + 2-acylglycerophosphocholine + fatty acid anion <=> H(+) + a 1,2-diacyl-sn-glycero-3-phosphocholine + H2O  (intracellular)

4. Phosphatidylcholine 2-acylhydrolase, EC 3.1.1.4
   H(+) + fatty acid anion + 1-acylglycerophosphocholine <=> H(+) + a 1,2-diacyl-sn-glycero-3-phosphocholine + H2O  (intracellular)

5. Phosphatidylcholine phosphatidohydrolase, EC 3.1.4.4
   H(+) + a 1,2-diacylglycerol-3-phosphate + choline <=> a 1,2-diacyl-sn-glycero-3-phosphocholine + H2O  (intracellular)

6. Phosphatidylglycerol cholinephosphohydrolase, EC 3.1.4.3
   H2O + sn-glycerol 3-phosphate(2-) <=> H(+) + 1,2-diacyl-sn-glycerol + sn-glycerol 3-phosphate(2-)  (intracellular)
   Genes: LS215_RS05170

7. sn-Glycerol-3-phosphate:(acceptor) 2-oxidoreductase, EC 1.1.5.3, 1.1.99.5
   H(+) + sn-glycerol 3-phosphate(2-) + FAD <=> H(+) + FADH2 + glycerone phosphate  (intracellular)
   Genes: LS215_RS01680 or LS215_RS14115

8. sn-Glycerol-3-phosphate:oxygen 2-oxidoreductase, EC 1.1.3.21
   dioxygen + sn-glycerol 3-phosphate(2-) <=> hydrogen peroxide + glycerone phosphate  (intracellular)
   Genes: MetaCyc_GHOW_349_MONOMER

9. sn-Glycerol-1-phosphate:NADP 2-oxidoreductase, EC 1.1.1.261
   H(+) + NADPH + glycerone phosphate <=> sn-glycerol 1-phosphate(2-) + NADP(+)  (intracellular)
   Genes: MetaCyc_GHOW_1528_MONOMER

10. Geranylgeranyl diphosphate:sn-glyceryl phosphate geranylgeranyltransferase, EC 2.5.1.41
   diphosphate(3-) + sn-3-O-(geranylgeranyl)glycerol 1-phosphate(2-) <=> sn-glycerol 1-phosphate(2-) + Geranylgeranyl diphosphate  (intracellular)
   Genes: MetaCyc_GHOW_2253_MONOMER

11. Geranylgeranyl diphosphate:sn-3-O-(geranylgeranyl)glycerol 1-phosphate geranylgeranyltransferase, EC 2.5.1.42
   Geranylgeranyl diphosphate + sn-3-O-(geranylgeranyl)glycerol 1-phosphate(2-) <=> diphosphate(3-) + 2,3-bis-O-(geranylgeranyl)glycerol 1-phosphate(2-)  (intracellular)
   Genes: MetaCyc_GHOW_1717_MONOMER

12. CTP:2,3-bis-O-(geranylgeranyl)-sn-glycerol-1-phosphate cytidylyltransferase, EC 2.7.7.67
   H(+) + diphosphate(3-) + CDP-2,3-bis-O-(geranylgeranyl)-sn-glycerol <=> H(+) + 2,3-bis-O-(geranylgeranyl)glycerol 1-phosphate(2-) + CTP(3-)  (intracellular)

13. CDP-diacylglycerol:sn-glycerol-3-phosphate 3-phosphatidyltransferase, EC 2.7.8.5
   H(+) + CMP + 3-(3-sn-phosphatidyl)-sn-glycerol 1-phosphate <=> a CDP-diacylglycerol + sn-glycerol 3-phosphate(2-)  (intracellular)
   Genes: pgsA

Subsystem: Glycerophospholipid metabolism